sf301 (PaulineGHG/aucomana): TCA cycle VII (acetate-producers)
Organism: an organism or community that the file does not name
7 reactions and 18 genes.

1. fumarase B, fumarate hydratase Class I
   (S)-malate <=> H2O + fumarate  (cytosol)
   Genes: (SF4101) or (SF1634) or (SF1635)

2. RXN-14971
   an electron-transfer quinone + succinate <=> an electron-transfer quinol + fumarate  (cytosol)
   Genes: (SF0574) or (SF4311) or (SF0573) or (SF4312) or (SF0109) or (SF0576) or (SF4309) or (SF0575) or (SF4310)

3. Malate dehydrogenase (ubiquinone 8 as acceptor)
   an electron-transfer quinone + (S)-malate <=> an electron-transfer quinol + oxaloacetate  (cytosol)
   Genes: predicted_UTI89_C2490_vs_AE005674.2;predicted_EcHS_A2349_vs_AE005674.2;predicted_EC042_2451_vs_AE005674.2;predicted_LF82_1386_vs_AE005674.2;predicted_ECIAI1_2294_vs_AE005674.2;predicted_c2751_vs_AE005674.2

4. citrate synthase
   acetyl-CoA + H2O + oxaloacetate => citrate + coenzyme A + H+  (cytosol)
   Genes: SF0577

5. aconitate hydrase B
   citrate <=> cis-aconitate + H2O  (cytosol)
   Genes: (SF0892) or (SF0115) or (SF1280)

6. cis-aconitate hydratase
   cis-aconitate + H2O <=> D-threo-isocitrate  (cytosol)
   Genes: (SF0892) or (SF0115) or (SF1280)

7. isocitrate dehydrogenase
   D-threo-isocitrate + NADP+ <=> 2-oxoglutarate + CO2 + NADPH  (cytosol)
   Genes: SF1155